# Metabolic pathways - Pseudomonas lijiangensis (part 3 of 9)
KEGG pathway plij01100
Organism: Pseudomonas lijiangensis (Prokaryotes > Bacteria > other Gammaproteobacteria > Pseudomonas)
Derived from the reference map by orthology, which does not show that the pathway is active here.

[Ubiquinone biosynthesis, prokaryotes, chorismate (+ polyprenyl-PP) => ubiquinol (module M00117, complete in this genome)]
Step 7: 2-Methoxy-6-all-trans-polyprenyl-1,4-benzoquinol <=> 5-Methoxy-2-methyl-3-(all-trans-polyprenyl)benzene-1,4-diol. S-Adenosyl-L-methionine + 2-Methoxy-6-all-trans-polyprenyl-1,4-benzoquinol <=> S-Adenosyl-L-homocysteine + 5-Methoxy-2-methyl-3-(all-trans-polyprenyl)benzene-1,4-diol (R09737, EC 2.1.1.201). Catalysed by demethylmenaquinone methyltransferase / 2-methoxy-6-polyprenyl-1,4-benzoquinol methylase: ubiE (KQP88_23335).
Step 8: 5-Methoxy-2-methyl-3-(all-trans-polyprenyl)benzene-1,4-diol <=> 3-Demethylubiquinol. 5-Methoxy-2-methyl-3-(all-trans-polyprenyl)benzene-1,4-diol + Reduced acceptor + Oxygen <=> 3-Demethylubiquinol + Acceptor + H2O (R12067, EC 1.14.99.60). Catalysed by 3-demethoxyubiquinol 3-hydroxylase: coq7 (KQP88_22040).
Step 9: 3-Demethylubiquinol <=> Ubiquinol. S-Adenosyl-L-methionine + 3-Demethylubiquinol <=> S-Adenosyl-L-homocysteine + Ubiquinol (R12657, EC 2.1.1.64). Catalysed by 2-polyprenyl-6-hydroxyphenyl methylase / 3-demethylubiquinone-9 3-methyltransferase: ubiG.

[Lysine degradation, bacteria, L-lysine => glutarate => succinate/acetyl-CoA (module M00957, complete in this genome)]
Step 1: L-Lysine <=> 5-Aminopentanamide. L-Lysine + Oxygen <=> 5-Aminopentanamide + CO2 + H2O (R00449, EC 1.13.12.2). Catalysed by lysine 2-monooxygenase: KQP88_02900.
Step 2: 5-Aminopentanamide <=> 5-Aminopentanoate. 5-Aminopentanamide + H2O <=> 5-Aminopentanoate + Ammonia (R02273, EC 3.5.1.30). Catalysed by 5-aminopentanamidase: KQP88_02895.
Step 3: 5-Aminopentanoate <=> 5-Oxopentanoate. 5-Aminopentanoate + 2-Oxoglutarate <=> 5-Oxopentanoate + L-Glutamate (R02274, EC 2.6.1.48). Catalysed by 4-aminobutyrate aminotransferase / (S)-3-amino-2-methylpropionate transaminase / 5-aminovalerate transaminase: gabT (KQP88_01325); 5-aminovalerate/4-aminobutyrate aminotransferase: gabT (KQP88_01445).
Step 4: 5-Oxopentanoate <=> Glutarate. 5-Oxopentanoate + NAD+ + H2O <=> Glutarate + NADH + H+ (R02401, EC 1.2.1.20). Catalysed by succinate-semialdehyde dehydrogenase / glutarate-semialdehyde dehydrogenase: gabD (KQP88_01440), KQP88_10525, KQP88_23810.
Step 5: Glutarate + 2-Oxoglutarate <=> (S)-2-Hydroxyglutarate + Succinate. Reaction R12216. No gene is listed for this step.
Step 6: (S)-2-Hydroxyglutarate <=> 2-Oxoglutarate. Reaction R12217. No gene is listed for this step.
Step 7: From the product of step 4: Glutarate <=> Glutaryl-CoA. Glutarate + Succinyl-CoA <=> Glutaryl-CoA + Succinate (R13035, EC 2.8.3.-). Catalysed by glutaryl-CoA transferase: KQP88_24415.
Step 8: Glutaryl-CoA <=> Crotonoyl-CoA. Glutaryl-CoA + Electron-transferring flavoprotein <=> Crotonoyl-CoA + Reduced electron-transferring flavoprotein + CO2 (R02488, EC 1.3.8.6). Catalysed by glutaryl-CoA dehydrogenase: KQP88_24420.
Step 9: Crotonoyl-CoA <=> (S)-3-Hydroxybutanoyl-CoA. Reaction R03026 (KQP88_11785, fadB), as in step 26 of module M00087.
Step 10: (S)-3-Hydroxybutanoyl-CoA <=> Acetoacetyl-CoA. Reaction R01975 (fadB), as in step 27 of module M00087.
Step 11: Acetoacetyl-CoA <=> Acetyl-CoA. Reaction R00238 (KQP88_03885, KQP88_11780, KQP88_22195, fadA), as in step 28 of module M00087.

[Deoxyribonucleotide biosynthesis, ADP/GDP/CDP/UDP => dATP/dGTP/dCTP/dUTP (module M00053, complete in this genome)]
Step 1: ADP <=> dADP. dADP + Thioredoxin disulfide + H2O <=> Thioredoxin + ADP (R02017, EC 1.17.4.1). Catalysed by ribonucleoside-diphosphate reductase alpha chain: KQP88_18140; ribonucleoside-diphosphate reductase beta chain: KQP88_18170.
Step 2: dADP <=> dATP. ATP + dADP <=> ADP + dATP (R01137, EC 2.7.4.6). Catalysed by nucleoside-diphosphate kinase: ndk (KQP88_05510).
Step 3: New starting compound: GDP <=> dGDP. dGDP + Thioredoxin disulfide + H2O <=> GDP + Thioredoxin (R02019, EC 1.17.4.1). Catalysed by ribonucleoside-diphosphate reductase alpha chain: KQP88_18140; ribonucleoside-diphosphate reductase beta chain: KQP88_18170.
Step 4: dGDP <=> dGTP. ATP + dGDP <=> ADP + dGTP (R01857, EC 2.7.4.6). Catalysed by nucleoside-diphosphate kinase: ndk.
Step 5: New starting compound: CDP <=> dCDP. dCDP + Thioredoxin disulfide + H2O <=> Thioredoxin + CDP (R02024, EC 1.17.4.1). Catalysed by ribonucleoside-diphosphate reductase alpha chain: KQP88_18140; ribonucleoside-diphosphate reductase beta chain: KQP88_18170.
Step 6: dCDP <=> dCTP. ATP + dCDP <=> ADP + dCTP (R02326, EC 2.7.4.6). Catalysed by nucleoside-diphosphate kinase: ndk.
Step 7: New starting compound: UDP <=> dUDP. dUDP + Thioredoxin disulfide + H2O <=> Thioredoxin + UDP (R02018, EC 1.17.4.1). Catalysed by ribonucleoside-diphosphate reductase alpha chain: KQP88_18140; ribonucleoside-diphosphate reductase beta chain: KQP88_18170.
Step 8: dUDP <=> dUTP. ATP + dUDP <=> ADP + dUTP (R02331, EC 2.7.4.6). Catalysed by nucleoside-diphosphate kinase: ndk.

[Gluconeogenesis, oxaloacetate => fructose-6P (module M00003, complete in this genome)]
Step 1: Oxaloacetate <=> Phosphoenolpyruvate. ATP + Oxaloacetate <=> ADP + Phosphoenolpyruvate + CO2 (R00341, EC 4.1.1.49). Catalysed by phosphoenolpyruvate carboxykinase (ATP): KQP88_23910.
Step 2: Phosphoenolpyruvate <=> 2-Phospho-D-glycerate. 2-Phospho-D-glycerate <=> Phosphoenolpyruvate + H2O (R00658, EC 4.2.1.11). Catalysed by enolase 1/2/3: eno (KQP88_06175).
Step 3: 2-Phospho-D-glycerate <=> 3-Phospho-D-glycerate (R01518, EC 5.4.2.12). Catalysed by 2,3-bisphosphoglycerate-independent phosphoglycerate mutase: gpmI (KQP88_23955).
Step 4: 3-Phospho-D-glycerate <=> 3-Phospho-D-glyceroyl phosphate. ATP + 3-Phospho-D-glycerate <=> ADP + 3-Phospho-D-glyceroyl phosphate (R01512, EC 2.7.2.3). Catalysed by phosphoglycerate kinase: KQP88_02385.
Step 5: 3-Phospho-D-glyceroyl phosphate <=> D-Glyceraldehyde 3-phosphate. D-Glyceraldehyde 3-phosphate + Orthophosphate + NAD+ <=> 3-Phospho-D-glyceroyl phosphate + NADH + H+ (R01061, EC 1.2.1.12). Catalysed by glyceraldehyde 3-phosphate dehydrogenase (phosphorylating): gap (KQP88_05060), KQP88_15070.
Step 6: D-Glyceraldehyde 3-phosphate <=> Glycerone phosphate (R01015, EC 5.3.1.1). Catalysed by triosephosphate isomerase (TIM): tpiA (KQP88_03810).
Step 7: Glycerone phosphate + D-Glyceraldehyde 3-phosphate <=> D-Fructose 1,6-bisphosphate. D-Fructose 1,6-bisphosphate <=> Glycerone phosphate + D-Glyceraldehyde 3-phosphate (R01068, EC 4.1.2.13). Catalysed by fructose-bisphosphate aldolase, class II: fba (KQP88_02405).
Step 8: D-Fructose 1,6-bisphosphate <=> D-Fructose 6-phosphate. D-Fructose 1,6-bisphosphate + H2O <=> D-Fructose 6-phosphate + Orthophosphate (R00762, EC 3.1.3.11). Catalysed by fructose-1,6-bisphosphatase I: KQP88_23420.

[Siroheme biosynthesis, glutamyl-tRNA => siroheme (module M00846, complete in this genome)]
Step 1: L-Glutamyl-tRNA(Glu) <=> (S)-4-Amino-5-oxopentanoate. Reaction R04109 (hemA), as in step 2 of module M00121.
Step 2: (S)-4-Amino-5-oxopentanoate <=> 5-Aminolevulinate. Reaction R02272 (hemL), as in step 3 of module M00121.
Step 3: 5-Aminolevulinate <=> Porphobilinogen. Reaction R00036 (hemB), as in step 4 of module M00121.
Step 4: Porphobilinogen <=> Hydroxymethylbilane. Reaction R00084 (hemC), as in step 5 of module M00121.
Step 5: Hydroxymethylbilane <=> Uroporphyrinogen III. Reaction R03165 (KQP88_01025), as in step 6 of module M00121.
Step 6: Uroporphyrinogen III <=> Precorrin 2. 2 S-Adenosyl-L-methionine + Uroporphyrinogen III <=> 2 S-Adenosyl-L-homocysteine + Precorrin 2 (R03194, EC 2.1.1.107). Catalysed by uroporphyrin-III C-methyltransferase / precorrin-2 dehydrogenase / sirohydrochlorin ferrochelatase: cysG (KQP88_08905); uroporphyrin-III C-methyltransferase: KQP88_01030.
Step 7: Precorrin 2 <=> Sirohydrochlorin. Precorrin 2 + NAD+ <=> Sirohydrochlorin + NADH + H+ (R03947, EC 1.3.1.76). Catalysed by uroporphyrin-III C-methyltransferase / precorrin-2 dehydrogenase / sirohydrochlorin ferrochelatase: cysG.
Step 8: Sirohydrochlorin <=> Siroheme. Siroheme + 2 H+ <=> Fe2+ + Sirohydrochlorin (R02864, EC 4.99.1.4). Catalysed by uroporphyrin-III C-methyltransferase / precorrin-2 dehydrogenase / sirohydrochlorin ferrochelatase: cysG.

[PreQ1 biosynthesis, GTP => 7-Aminomethyl-7-deazaguanine (module M00988, complete in this genome)]
Step 1: GTP <=> Formamidopyrimidine nucleoside triphosphate. Reaction R00428 (folE, KQP88_09645), as in step 1 of module M00126.
Step 2: Formamidopyrimidine nucleoside triphosphate <=> 2,5-Diaminopyrimidine nucleoside triphosphate. Reaction R05046 (folE, KQP88_09645), as in step 2 of module M00126.
Step 3: 2,5-Diaminopyrimidine nucleoside triphosphate <=> 2,5-Diamino-6-(5'-triphosphoryl-3',4'-trihydroxy-2'-oxopentyl)-amino-4-oxopyrimidine. Reaction R05048 (folE, KQP88_09645), as in step 3 of module M00126.
Step 4: 2,5-Diamino-6-(5'-triphosphoryl-3',4'-trihydroxy-2'-oxopentyl)-amino-4-oxopyrimidine <=> 7,8-Dihydroneopterin 3'-triphosphate. Reaction R04639 (folE, KQP88_09645), as in step 4 of module M00126.
Step 5: 7,8-Dihydroneopterin 3'-triphosphate <=> 6-Carboxy-5,6,7,8-tetrahydropterin. 7,8-Dihydroneopterin 3'-triphosphate + H2O <=> 6-Carboxy-5,6,7,8-tetrahydropterin + Acetaldehyde + Triphosphate (R09959, EC 4.1.2.50). Catalysed by 6-pyruvoyltetrahydropterin/6-carboxytetrahydropterin synthase: queD (KQP88_08705).
Step 6: 6-Carboxy-5,6,7,8-tetrahydropterin <=> 7-Carboxy-7-carbaguanine. 6-Carboxy-5,6,7,8-tetrahydropterin <=> 7-Carboxy-7-carbaguanine + Ammonia (R10002, EC 4.3.99.3). Catalysed by 7-carboxy-7-deazaguanine synthase: queE (KQP88_06460).
Step 7: 7-Carboxy-7-carbaguanine <=> 7-Cyano-7-carbaguanine. 2 ATP + Ammonia + 7-Carboxy-7-carbaguanine <=> 2 AMP + 2 Diphosphate + 7-Cyano-7-carbaguanine (R09978, EC 6.3.4.20). Catalysed by 7-cyano-7-deazaguanine synthase: queC (KQP88_06465).
Step 8: 7-Cyano-7-carbaguanine <=> 7-Aminomethyl-7-carbaguanine. 7-Aminomethyl-7-carbaguanine + 2 NADP+ <=> 7-Cyano-7-carbaguanine + 2 NADPH + 2 H+ (R07605, EC 1.7.1.13). Catalysed by 7-cyano-7-deazaguanine reductase: queF (KQP88_15015).

[Methylcitrate cycle (module M00982, complete in this genome)]
Step 1: Oxaloacetate + Propanoyl-CoA <=> 2-Methylcitrate. 2-Methylcitrate + CoA <=> Propanoyl-CoA + Oxaloacetate + H2O (R00931, EC 2.3.3.5). Catalysed by 2-methylcitrate synthase: prpC.
Step 2: 2-Methylcitrate <=> 2-Methyl-trans-aconitate. 2-Methylcitrate <=> 2-Methyl-trans-aconitate + H2O (R11263, EC 4.2.1.117). Catalysed by 2-methylcitrate dehydratase (2-methyl-trans-aconitate forming): acnD (KQP88_14165).
Step 3: 2-Methyl-trans-aconitate <=> (Z)-But-2-ene-1,2,3-tricarboxylate (R11264, EC 5.3.3.-). Catalysed by 2-methylaconitate isomerase: prpF (KQP88_14160).
Step 4: (Z)-But-2-ene-1,2,3-tricarboxylate <=> (2S,3R)-3-Hydroxybutane-1,2,3-tricarboxylate. (2S,3R)-3-Hydroxybutane-1,2,3-tricarboxylate <=> (Z)-But-2-ene-1,2,3-tricarboxylate + H2O (R04425, EC 4.2.1.99). Catalysed by aconitate hydratase 2 / 2-methylisocitrate dehydratase: acnB; aconitate hydratase A / 2-methylisocitrate dehydratase: acnA.
Step 5: (2S,3R)-3-Hydroxybutane-1,2,3-tricarboxylate <=> Succinate. (2S,3R)-3-Hydroxybutane-1,2,3-tricarboxylate <=> Pyruvate + Succinate (R00409, EC 4.1.3.30). Catalysed by isocitrate/methylisocitrate lyase: aceA (KQP88_08800); methylisocitrate lyase: prpB (KQP88_14175).
Step 6: Succinate <=> Fumarate. Reaction R02164 (sdhA, KQP88_14545, sdhC, sdhD), as in step 8 of module M00009.
Step 7: Fumarate <=> (S)-Malate. Reaction R01082 (KQP88_19580, KQP88_17850, KQP88_20280), as in step 9 of module M00009.
Step 8: (S)-Malate <=> Oxaloacetate. Reaction R00361 (mqo), as in step 10 of module M00009.

[Shikimate pathway, phosphoenolpyruvate + erythrose-4P => chorismate (module M00022, complete in this genome)]
Step 1: Phosphoenolpyruvate + D-Erythrose 4-phosphate <=> 2-Dehydro-3-deoxy-D-arabino-heptonate 7-phosphate. Phosphoenolpyruvate + D-Erythrose 4-phosphate + H2O <=> 2-Dehydro-3-deoxy-D-arabino-heptonate 7-phosphate + Orthophosphate (R01826, EC 2.5.1.54). Catalysed by 3-deoxy-7-phosphoheptulonate synthase: KQP88_13465, KQP88_14275, KQP88_17645.
Step 2: 2-Dehydro-3-deoxy-D-arabino-heptonate 7-phosphate <=> 3-Dehydroquinate. 2-Dehydro-3-deoxy-D-arabino-heptonate 7-phosphate <=> 3-Dehydroquinate + Orthophosphate (R03083, EC 4.2.3.4). Catalysed by 3-dehydroquinate synthase: aroB (KQP88_01905), KQP88_12980.
Step 3: 3-Dehydroquinate <=> 3-Dehydroshikimate. 3-Dehydroquinate <=> 3-Dehydroshikimate + H2O (R03084, EC 4.2.1.10). Catalysed by 3-dehydroquinate dehydratase II: aroQ (KQP88_22350).
Step 4: 3-Dehydroshikimate <=> Shikimate. Shikimate + NADP+ <=> 3-Dehydroshikimate + NADPH + H+ (R02413, EC 1.1.1.25). Catalysed by shikimate dehydrogenase: aroE (KQP88_00115).
Step 5: Shikimate <=> Shikimate 3-phosphate. ATP + Shikimate <=> ADP + Shikimate 3-phosphate (R02412, EC 2.7.1.71). Catalysed by shikimate kinase: aroK (KQP88_01900).
Step 6: Shikimate 3-phosphate <=> 5-O-(1-Carboxyvinyl)-3-phosphoshikimate. Phosphoenolpyruvate + Shikimate 3-phosphate <=> Orthophosphate + 5-O-(1-Carboxyvinyl)-3-phosphoshikimate (R03460, EC 2.5.1.19). Catalysed by 3-phosphoshikimate 1-carboxyvinyltransferase: KQP88_00655; cyclohexadieny/prephenate dehydrogenase / 3-phosphoshikimate 1-carboxyvinyltransferase: KQP88_17765.
Step 7: 5-O-(1-Carboxyvinyl)-3-phosphoshikimate <=> Chorismate. 5-O-(1-Carboxyvinyl)-3-phosphoshikimate <=> Chorismate + Orthophosphate (R01714, EC 4.2.3.5). Catalysed by chorismate synthase: aroC (KQP88_08130).

[Pyridoxal phosphate biosynthesis, erythrose-4P => pyridoxal-P (module M00124, complete in this genome)]
Step 1: D-Erythrose 4-phosphate <=> 4-Phospho-D-erythronate. D-Erythrose 4-phosphate + NAD+ + H2O <=> 4-Phospho-D-erythronate + NADH + H+ (R01825, EC 1.2.1.72). Catalysed by D-erythrose 4-phosphate dehydrogenase: epd (KQP88_02380).
Step 2: 4-Phospho-D-erythronate <=> 2-Oxo-3-hydroxy-4-phosphobutanoate. 4-Phospho-D-erythronate + NAD+ <=> 2-Oxo-3-hydroxy-4-phosphobutanoate + NADH + H+ (R04210, EC 1.1.1.290). Catalysed by erythronate-4-phosphate dehydrogenase: pdxB (KQP88_08000).
Step 3: 2-Oxo-3-hydroxy-4-phosphobutanoate <=> O-Phospho-4-hydroxy-L-threonine. O-Phospho-4-hydroxy-L-threonine + 2-Oxoglutarate <=> 2-Oxo-3-hydroxy-4-phosphobutanoate + L-Glutamate (R05085, EC 2.6.1.52). Catalysed by phosphoserine aminotransferase: serC (KQP88_17775).
Step 4: O-Phospho-4-hydroxy-L-threonine <=> 2-Amino-3-oxo-4-phosphonooxybutyrate. O-Phospho-4-hydroxy-L-threonine + NAD+ <=> 2-Amino-3-oxo-4-phosphonooxybutyrate + NADH + H+ (R05681, EC 1.1.1.262). Catalysed by 4-hydroxythreonine-4-phosphate dehydrogenase: pdxA (KQP88_03050).
Step 5: 2-Amino-3-oxo-4-phosphonooxybutyrate <=> 3-Amino-2-oxopropyl phosphate. 2-Amino-3-oxo-4-phosphonooxybutyrate <=> 3-Amino-2-oxopropyl phosphate + CO2 (R07406, EC 1.1.1.262). Catalysed by 4-hydroxythreonine-4-phosphate dehydrogenase: pdxA.
Step 6: 3-Amino-2-oxopropyl phosphate <=> Pyridoxine phosphate. 3-Amino-2-oxopropyl phosphate + 1-Deoxy-D-xylulose 5-phosphate <=> Pyridoxine phosphate + Orthophosphate + 2 H2O (R05838, EC 2.6.99.2). Catalysed by pyridoxine 5-phosphate synthase: pdxJ (KQP88_19105).
Step 7: Pyridoxine phosphate <=> Pyridoxal phosphate. Pyridoxine phosphate + Oxygen <=> Hydrogen peroxide + Pyridoxal phosphate (R00278, EC 1.4.3.5). Catalysed by pyridoxamine 5'-phosphate oxidase: pdxH (KQP88_18570).

[Betaine degradation, bacteria, betaine => pyruvate (module M00975, complete in this genome)]
Step 1: Betaine <=> N,N-Dimethylglycine. Betaine + NADH + H+ + Oxygen <=> N,N-Dimethylglycine + NAD+ + Formaldehyde + H2O (R13016, EC 1.14.13.251). Catalysed by glycine betaine monooxygenase A: gbcA (KQP88_02450); glycine betaine monooxygenase B: gbcB (KQP88_02455).
Step 2: N,N-Dimethylglycine <=> Sarcosine. N,N-Dimethylglycine + 2 Oxidized ferredoxin + H2O <=> Sarcosine + Formaldehyde + 2 Reduced ferredoxin + 2 H+ (R13028, EC 1.5.7.3). Catalysed by N,N-dimethylglycine/sarcosine dehydrogenase: dgcA (KQP88_02430); N,N-dimethylglycine/sarcosine dehydrogenase ferredoxin subunit: dgcB (KQP88_02435); N,N-dimethylglycine/sarcosine catabolism electron transfer flavoprotein subunit alpha: KQP88_02440; N,N-dimethylglycine/sarcosine catabolism electron transfer flavoprotein subunit beta: KQP88_02445.
Step 3: Sarcosine <=> Glycine. Sarcosine + H2O + Oxygen <=> Glycine + Formaldehyde + Hydrogen peroxide (R00610, EC 1.5.3.1). Catalysed by sarcosine oxidase: solA (KQP88_09005); sarcosine oxidase, subunit alpha: KQP88_02255, KQP88_11125; sarcosine oxidase, subunit beta: KQP88_02245, KQP88_11135; sarcosine oxidase, subunit delta: KQP88_02250, KQP88_11130; sarcosine oxidase, subunit gamma: KQP88_02260, KQP88_11120. Alternatively: Sarcosine + Tetrahydrofolate + Oxygen <=> Glycine + 5,10-Methylenetetrahydrofolate + Hydrogen peroxide (R12967, EC 1.5.3.24). Catalysed by sarcosine oxidase, subunit alpha: KQP88_02255, KQP88_11125; sarcosine oxidase, subunit beta: KQP88_02245, KQP88_11135; sarcosine oxidase, subunit delta: KQP88_02250, KQP88_11130; sarcosine oxidase, subunit gamma: KQP88_02260, KQP88_11120. Alternatively: Sarcosine + 2 Oxidized ferredoxin + H2O <=> Glycine + Formaldehyde + 2 Reduced ferredoxin + 2 H+ (R13029, EC 1.5.7.3). Catalysed by N,N-dimethylglycine/sarcosine dehydrogenase: dgcA; N,N-dimethylglycine/sarcosine dehydrogenase ferredoxin subunit: dgcB; N,N-dimethylglycine/sarcosine catabolism electron transfer flavoprotein subunit alpha: KQP88_02440; N,N-dimethylglycine/sarcosine catabolism electron transfer flavoprotein subunit beta: KQP88_02445.
Step 4: Glycine <=> L-Serine. 5,10-Methylenetetrahydrofolate + Glycine + H2O <=> Tetrahydrofolate + L-Serine (R00945, EC 2.1.2.1). Catalysed by glycine hydroxymethyltransferase: KQP88_02240, KQP88_20830.
Step 5: L-Serine <=> Pyruvate. L-Serine <=> Pyruvate + Ammonia (R00220, EC 4.3.1.17, 4.3.1.19). Catalysed by L-serine dehydratase: KQP88_06820; threonine dehydratase: ilvA (KQP88_16345), ilvA (KQP88_23580).

[UDP-MurNAc biosynthesis, Fru-6P => UDP-MurNAc (module M00995, complete in this genome)]
Step 1: D-Fructose 6-phosphate <=> D-Glucosamine 6-phosphate. L-Glutamine + D-Fructose 6-phosphate <=> L-Glutamate + D-Glucosamine 6-phosphate (R00768, EC 2.6.1.16). Catalysed by glutamine---fructose-6-phosphate transaminase (isomerizing): glmS (KQP88_25065).
Step 2: D-Glucosamine 6-phosphate <=> alpha-D-Glucosamine 1-phosphate. alpha-D-Glucosamine 1-phosphate <=> D-Glucosamine 6-phosphate (R02060, EC 5.4.2.10). Catalysed by phosphoglucosamine mutase: glmM (KQP88_03805).
Step 3: alpha-D-Glucosamine 1-phosphate <=> N-Acetyl-alpha-D-glucosamine 1-phosphate. Acetyl-CoA + alpha-D-Glucosamine 1-phosphate <=> CoA + N-Acetyl-alpha-D-glucosamine 1-phosphate (R05332, EC 2.3.1.157). Catalysed by bifunctional UDP-N-acetylglucosamine pyrophosphorylase / glucosamine-1-phosphate N-acetyltransferase: glmU (KQP88_25075).
Step 4: N-Acetyl-alpha-D-glucosamine 1-phosphate <=> UDP-N-acetyl-alpha-D-glucosamine. UTP + N-Acetyl-alpha-D-glucosamine 1-phosphate <=> Diphosphate + UDP-N-acetyl-alpha-D-glucosamine (R00416, EC 2.7.7.23). Catalysed by bifunctional UDP-N-acetylglucosamine pyrophosphorylase / glucosamine-1-phosphate N-acetyltransferase: glmU.
Step 5: UDP-N-acetyl-alpha-D-glucosamine <=> UDP-N-acetyl-3-(1-carboxyvinyl)-D-glucosamine. Phosphoenolpyruvate + UDP-N-acetyl-alpha-D-glucosamine <=> UDP-N-acetyl-3-(1-carboxyvinyl)-D-glucosamine + Orthophosphate (R00660, EC 2.5.1.7). Catalysed by UDP-N-acetylglucosamine 1-carboxyvinyltransferase: murA (KQP88_20175).
Step 6: UDP-N-acetyl-3-(1-carboxyvinyl)-D-glucosamine <=> UDP-N-acetylmuramate. UDP-N-acetylmuramate + NAD+ <=> UDP-N-acetyl-3-(1-carboxyvinyl)-D-glucosamine + NADH + H+ (R03191, EC 1.3.1.98). Catalysed by UDP-N-acetylmuramate dehydrogenase: murB (KQP88_16550). Alternatively: UDP-N-acetylmuramate + NADP+ <=> UDP-N-acetyl-3-(1-carboxyvinyl)-D-glucosamine + NADPH + H+ (R03192, EC 1.3.1.98). Catalysed by UDP-N-acetylmuramate dehydrogenase: murB.

[Tryptophan biosynthesis, chorismate => tryptophan (module M00023, complete in this genome)]
Step 1: Chorismate <=> Anthranilate. Chorismate + Ammonia <=> Anthranilate + Pyruvate + H2O (R00985, EC 4.1.3.27). Catalysed by anthranilate synthase component I: trpE (KQP88_03125); anthranilate synthase component II: KQP88_22075. Alternatively: Chorismate + L-Glutamine <=> Anthranilate + Pyruvate + L-Glutamate (R00986, EC 4.1.3.27). Catalysed by anthranilate synthase component I: trpE; anthranilate synthase component II: KQP88_22075.
Step 2: Anthranilate <=> N-(5-Phospho-D-ribosyl)anthranilate. N-(5-Phospho-D-ribosyl)anthranilate + Diphosphate <=> Anthranilate + 5-Phospho-alpha-D-ribose 1-diphosphate (R01073, EC 2.4.2.18). Catalysed by anthranilate phosphoribosyltransferase: trpD (KQP88_22070).
Step 3: N-(5-Phospho-D-ribosyl)anthranilate <=> 1-(2-Carboxyphenylamino)-1-deoxy-D-ribulose 5-phosphate (R03509, EC 5.3.1.24). Catalysed by phosphoribosylanthranilate isomerase: KQP88_16420.
Step 4: 1-(2-Carboxyphenylamino)-1-deoxy-D-ribulose 5-phosphate <=> Indoleglycerol phosphate. 1-(2-Carboxyphenylamino)-1-deoxy-D-ribulose 5-phosphate <=> Indoleglycerol phosphate + CO2 + H2O (R03508, EC 4.1.1.48). Catalysed by indole-3-glycerol phosphate synthase: trpC (KQP88_22065).
Step 5: Indoleglycerol phosphate <=> L-Tryptophan. L-Serine + Indoleglycerol phosphate <=> L-Tryptophan + D-Glyceraldehyde 3-phosphate + H2O (R02722, EC 4.2.1.20). Catalysed by tryptophan synthase alpha chain: trpA (KQP88_00395); tryptophan synthase beta chain: trpB (KQP88_00390).

[Ornithine biosynthesis, glutamate => ornithine (module M00028, complete in this genome)]
Step 1: L-Glutamate <=> N-Acetyl-L-glutamate. Acetyl-CoA + L-Glutamate <=> CoA + N-Acetyl-L-glutamate (R00259, EC 2.3.1.1). Catalysed by glutamate N-acetyltransferase / amino-acid N-acetyltransferase: argJ (KQP88_19870); amino-acid N-acetyltransferase: argA (KQP88_01315).
Step 2: N-Acetyl-L-glutamate <=> N-Acetyl-L-glutamate 5-phosphate. ATP + N-Acetyl-L-glutamate <=> ADP + N-Acetyl-L-glutamate 5-phosphate (R02649, EC 2.7.2.8). Catalysed by acetylglutamate kinase: argB (KQP88_00720).
Step 3: N-Acetyl-L-glutamate 5-phosphate <=> N-Acetyl-L-glutamate 5-semialdehyde. N-Acetyl-L-glutamate 5-semialdehyde + Orthophosphate + NADP+ <=> N-Acetyl-L-glutamate 5-phosphate + NADPH + H+ (R03443, EC 1.2.1.38). Catalysed by N-acetyl-gamma-glutamyl-phosphate reductase: argC (KQP88_22015).
Step 4: N-Acetyl-L-glutamate 5-semialdehyde <=> N-Acetylornithine. N-Acetylornithine + 2-Oxoglutarate <=> N-Acetyl-L-glutamate 5-semialdehyde + L-Glutamate (R02283, EC 2.6.1.11). Catalysed by acetylornithine/N-succinyldiaminopimelate aminotransferase: KQP88_11575.
Step 5: N-Acetylornithine <=> L-Ornithine. N-Acetylornithine + H2O <=> Acetate + L-Ornithine (R00669, EC 3.5.1.16). Catalysed by acetylornithine deacetylase: argE (KQP88_01310), argE (KQP88_23815). Alternatively: N-Acetylornithine + L-Glutamate <=> L-Ornithine + N-Acetyl-L-glutamate (R02282, EC 2.3.1.35). Catalysed by glutamate N-acetyltransferase / amino-acid N-acetyltransferase: argJ.

[Threonine biosynthesis, aspartate => homoserine => threonine (module M00018, complete in this genome)]
Step 1: L-Aspartate <=> 4-Phospho-L-aspartate. Reaction R00480 (KQP88_06640), as in step 1 of module M00016.
Step 2: 4-Phospho-L-aspartate <=> L-Aspartate 4-semialdehyde. Reaction R02291 (asd), as in step 2 of module M00016.
Step 3: L-Aspartate 4-semialdehyde <=> L-Homoserine. L-Homoserine + NAD+ <=> L-Aspartate 4-semialdehyde + NADH + H+ (R01773, EC 1.1.1.3). Catalysed by homoserine dehydrogenase: KQP88_05780. Alternatively: L-Homoserine + NADP+ <=> L-Aspartate 4-semialdehyde + NADPH + H+ (R01775, EC 1.1.1.3). Catalysed by homoserine dehydrogenase: KQP88_05780.
Step 4: L-Homoserine <=> O-Phospho-L-homoserine. ATP + L-Homoserine <=> ADP + O-Phospho-L-homoserine (R01771, EC 2.7.1.39). Catalysed by phosphoserine / homoserine phosphotransferase: thrH (KQP88_14245); homoserine kinase type II: KQP88_00195.
Step 5: O-Phospho-L-homoserine <=> L-Threonine. O-Phospho-L-homoserine + H2O <=> L-Threonine + Orthophosphate (R01466, EC 4.2.3.1). Catalysed by threonine synthase: thrC (KQP88_05785).

[Purine degradation, xanthine => urea (module M00546, complete in this genome)]
Step 1: Xanthine <=> Urate. Xanthine + NAD+ + H2O <=> Urate + NADH + H+ (R02103, EC 1.17.1.4). Catalysed by xanthine dehydrogenase small subunit: xdhA (KQP88_07735); xanthine dehydrogenase large subunit: xdhB (KQP88_07730).
Step 2: Urate <=> 5-Hydroxyisourate. Urate + NADH + H+ + Oxygen <=> 5-Hydroxyisourate + NAD+ + H2O (R09514, EC 1.14.13.113). Catalysed by FAD-dependent urate hydroxylase: KQP88_11310.
Step 3: 5-Hydroxyisourate <=> 5-Hydroxy-2-oxo-4-ureido-2,5-dihydro-1H-imidazole-5-carboxylate. 5-Hydroxyisourate + H2O <=> 5-Hydroxy-2-oxo-4-ureido-2,5-dihydro-1H-imidazole-5-carboxylate (R06601, EC 3.5.2.17). Catalysed by 5-hydroxyisourate hydrolase: uraH (KQP88_07705).
Step 4: 5-Hydroxy-2-oxo-4-ureido-2,5-dihydro-1H-imidazole-5-carboxylate <=> (S)-Allantoin. 5-Hydroxy-2-oxo-4-ureido-2,5-dihydro-1H-imidazole-5-carboxylate <=> (S)-Allantoin + CO2 (R06604, EC 4.1.1.97). Catalysed by 2-oxo-4-hydroxy-4-carboxy-5-ureidoimidazoline decarboxylase: uraD (KQP88_07695).
Step 5: (S)-Allantoin <=> Allantoate. (S)-Allantoin + H2O <=> Allantoate (R02425, EC 3.5.2.5). Catalysed by allantoinase: puuE (KQP88_07700).
Step 6: Allantoate <=> Urea. Allantoate + H2O <=> (S)-Ureidoglycolate + Urea (R02422, EC 3.5.3.4). Catalysed by allantoicase: alc (KQP88_07690).

[Pyrimidine deoxyribonucleotide biosynthesis, UDP => dTTP (module M00938, complete in this genome)]
Step 1: UDP <=> dUDP. Reaction R02018 (KQP88_18140, KQP88_18170), as in step 7 of module M00053.
Step 2: dUDP <=> dUTP. Reaction R02331 (ndk), as in step 8 of module M00053.
Step 3: dUTP <=> dUMP. dUTP + H2O <=> dUMP + Diphosphate (R02100, EC 3.6.1.23). Catalysed by dUTP diphosphatase: dut (KQP88_00730).
Step 4: dUMP <=> dTMP. dUMP + 5,10-Methylenetetrahydrofolate <=> Dihydrofolate + dTMP (R02101, EC 2.1.1.45). Catalysed by thymidylate synthase: KQP88_23550.
Step 5: dTMP <=> dTDP. ATP + dTMP <=> ADP + dTDP (R02094, EC 2.7.4.9). Catalysed by dTMP kinase: tmk (KQP88_16475).
Step 6: dTDP <=> dTTP. ATP + dTDP <=> ADP + dTTP (R02093, EC 2.7.4.6). Catalysed by nucleoside-diphosphate kinase: ndk.

[Adenine ribonucleotide degradation, AMP => Urate (module M00958, complete in this genome)]
Step 1: AMP <=> IMP. Reaction R00181. No gene is listed for this step.
Step 2: IMP <=> Inosine. IMP + H2O <=> Inosine + Orthophosphate (R01126, EC 3.1.3.5, 3.1.3.-). Catalysed by 5'-nucleotidase: KQP88_14265; 5'/3'-nucleotidase: surE (KQP88_06215); GMP/IMP 5'-nucleotidase: yrfG (KQP88_24295).
Step 3: From the substrate of step 1: AMP <=> Adenosine. AMP + H2O <=> Adenosine + Orthophosphate (R00183, EC 3.1.3.5). Catalysed by 5'-nucleotidase: KQP88_14265; 5'/3'-nucleotidase: surE.
Step 4: Adenosine <=> Inosine. Adenosine + H2O <=> Inosine + Ammonia (R01560, EC 3.5.4.4). Catalysed by purine-nucleoside/S-methyl-5'-thioadenosine phosphorylase / adenosine deaminase: pgeF.
Step 5: Inosine <=> Hypoxanthine. Inosine + Orthophosphate <=> Hypoxanthine + alpha-D-Ribose 1-phosphate (R01863, EC 2.4.2.1). Catalysed by purine-nucleoside/S-methyl-5'-thioadenosine phosphorylase / adenosine deaminase: pgeF; purine/pyrimidine-nucleoside phosphorylase: KQP88_08015.
Step 6: Hypoxanthine <=> Xanthine. Hypoxanthine + NAD+ + H2O <=> Xanthine + NADH + H+ (R01768, EC 1.17.1.4). Catalysed by xanthine dehydrogenase small subunit: xdhA; xanthine dehydrogenase large subunit: xdhB.
Step 7: Xanthine <=> Urate. Reaction R02103 (xdhA, xdhB), as in step 1 of module M00546.

[Guanine ribonucleotide biosynthesis, IMP => GDP,GTP (module M00050, complete in this genome)]
Step 1: IMP <=> Xanthosine 5'-phosphate. IMP + NAD+ + H2O <=> Xanthosine 5'-phosphate + NADH + H+ (R01130, EC 1.1.1.205). Catalysed by IMP dehydrogenase: guaB (KQP88_05600).
Step 2: Xanthosine 5'-phosphate <=> GMP. ATP + Xanthosine 5'-phosphate + Ammonia <=> AMP + Diphosphate + GMP (R01230, EC 6.3.5.2). Catalysed by GMP synthase (glutamine-hydrolysing): guaA (KQP88_05605). Alternatively: ATP + Xanthosine 5'-phosphate + L-Glutamine + H2O <=> AMP + Diphosphate + GMP + L-Glutamate (R01231, EC 6.3.5.2). Catalysed by GMP synthase (glutamine-hydrolysing): guaA.
Step 3: GMP <=> GDP. ATP + GMP <=> ADP + GDP (R00332, EC 2.7.4.8). Catalysed by guanylate kinase: gmk (KQP88_00535).
Step 4: GDP <=> GTP. ATP + GDP <=> ADP + GTP (R00330, EC 2.7.4.6). Catalysed by nucleoside-diphosphate kinase: ndk.

[Pyrimidine ribonucleotide biosynthesis, UMP => UDP/UTP,CDP/CTP (module M00052, complete in this genome)]
Step 1: UMP <=> UDP. ATP + UMP <=> ADP + UDP (R00158, EC 2.7.4.22). Catalysed by uridylate kinase: pyrH (KQP88_06085).
Step 2: UDP <=> UTP. ATP + UDP <=> ADP + UTP (R00156, EC 2.7.4.6). Catalysed by nucleoside-diphosphate kinase: ndk.
Step 3: UTP <=> CTP. ATP + UTP + Ammonia <=> ADP + Orthophosphate + CTP (R00571, EC 6.3.4.2). Catalysed by CTP synthase: KQP88_06165. Alternatively: ATP + UTP + L-Glutamine + H2O <=> ADP + Orthophosphate + CTP + L-Glutamate (R00573, EC 6.3.4.2). Catalysed by CTP synthase: KQP88_06165.
Step 4: CTP <=> CDP. ATP + CDP <=> ADP + CTP (R00570, EC 2.7.4.6). Catalysed by nucleoside-diphosphate kinase: ndk.

[Tyrosine degradation, tyrosine => homogentisate (module M00044, complete in this genome)]
Step 1: L-Tyrosine <=> 3-(4-Hydroxyphenyl)pyruvate. L-Tyrosine + 2-Oxoglutarate <=> 3-(4-Hydroxyphenyl)pyruvate + L-Glutamate (R00734, EC 2.6.1.1, 2.6.1.57, 2.6.1.9). Catalysed by aspartate aminotransferase: KQP88_11635, KQP88_13645; histidinol-phosphate aminotransferase: KQP88_19705, hisC; aromatic-amino-acid transaminase: KQP88_14750, KQP88_24010.
Step 2: 3-(4-Hydroxyphenyl)pyruvate <=> Homogentisate. 3-(4-Hydroxyphenyl)pyruvate + Oxygen <=> Homogentisate + CO2 (R02521, EC 1.13.11.27). Catalysed by 4-hydroxyphenylpyruvate dioxygenase: hppD (KQP88_15295).
Step 3: Homogentisate <=> 4-Maleylacetoacetate. Homogentisate + Oxygen <=> 4-Maleylacetoacetate (R02519, EC 1.13.11.5). Catalysed by homogentisate 1,2-dioxygenase: hmgA (KQP88_15285).
Step 4: 4-Maleylacetoacetate <=> 4-Fumarylacetoacetate (R03181, EC 5.2.1.2). Catalysed by maleylacetoacetate isomerase: maiA (KQP88_15300).
Step 5: 4-Fumarylacetoacetate <=> Acetoacetate + Fumarate. Acetoacetate + Fumarate <=> 4-Fumarylacetoacetate + H2O (R01364, EC 3.7.1.2). Catalysed by fumarylacetoacetase: fahA (KQP88_15280).

[Histidine degradation, histidine => N-formiminoglutamate => glutamate (module M00045, complete in this genome)]
Step 1: L-Histidine <=> Urocanate. L-Histidine <=> Urocanate + Ammonia (R01168, EC 4.3.1.3). Catalysed by histidine ammonia-lyase: KQP88_02005, hutH (KQP88_23510), hutH (KQP88_23515).
Step 2: Urocanate <=> 4-Imidazolone-5-propanoate. 4-Imidazolone-5-propanoate <=> Urocanate + H2O (R02914, EC 4.2.1.49). Catalysed by urocanate hydratase: hutU (KQP88_23490).
